One subsystem of Dyadobacter_sp_SG02 (AuReMe/HoloInteract), a genome-scale metabolic model of Dyadobacter sp. SG02: 3 reactions and 4 genes.

1. ferrochelatase
   protoheme + 2 H+ ⇌ protoporphyrin IX + Fe2+  (cytosol)
   Genes: BMW93_RS19665

2. uroporphyrinogen decarboxylase
   uroporphyrinogen-III + 4 H+ → coproporphyrinogen III + 4 CO2  (cytosol)
   Genes: BMW93_RS23125

3. coproporphyrinogen dehydrogenase
   2 S-adenosyl-L-methionine + coproporphyrinogen III → protoporphyrinogen IX + 2 CO2 + 2 L-methionine + 2 5'-deoxyadenosine  (cytosol)
   Genes: (BMW93_RS00500) or (BMW93_RS23610)

Subsystem: heme b biosynthesis II (oxygen-independent)